AGORA2 Helicobacter pylori GAM121Aii: Fatty acid oxidation
Organism: Helicobacter pylori GAM121Aii
9 reactions and 7 genes.
Reactions are grouped by the subsystem they have in other AGORA2 strains.

- Acetyl-CoA + Butanoyl-CoA ⇌ 3-Oxohexanoyl-CoA + CoA in the cytoplasm. acetyl-CoA C-acyltransferase (butanoyl-CoA) (r) (EC 2.3.1.16), encoded by HMPREF1402_RS10490 or HMPREF1402_RS10490 or WP_025453867.1. MetaNetX MNXR343.
- Acetyl-CoA + Hexanoyl-CoA (n-C6:0CoA) ⇌ 3-Oxooctanoyl-CoA + CoA in the cytoplasm. acetyl-CoA C-acyltransferase (hexanoyl-CoA) (r) (EC 2.3.1.16), encoded by HMPREF1402_RS10490. MetaNetX MNXR344.
- Acetyl-CoA + Octanoyl-CoA (n-C8:0CoA) ⇌ 3-Oxodecanoyl-CoA + CoA in the cytoplasm. acetyl-CoA C-acyltransferase (octanoyl-CoA) (r) (EC 2.3.1.16), encoded by HMPREF1402_RS10490. MetaNetX MNXR345.
- Acetyl-CoA + Decanoyl-CoA (n-C10:0CoA) ⇌ 3-Oxododecanoyl-CoA + CoA in the cytoplasm. acetyl-CoA C-acyltransferase (decanoyl-CoA) (r) (EC 2.3.1.16), encoded by HMPREF1402_RS10490. MetaNetX MNXR346.
- Acetyl-CoA + Dodecanoyl-CoA (n-C12:0CoA) ⇌ 3-Oxotetradecanoyl-CoA + CoA in the cytoplasm. acetyl-CoA C-acyltransferase (dodecanoyl-CoA) (r) (EC 2.3.1.16), encoded by HMPREF1402_RS10490. MetaNetX MNXR347.
- Acetyl-CoA + Tetradecanoyl-CoA (n-C14:0CoA) ⇌ 3-oxopalmitoyl-CoA(4-) + CoA in the cytoplasm. acetyl-CoA C-acyltransferase (tetradecanoyl-CoA) (r) (EC 2.3.1.16), encoded by HMPREF1402_RS10490. MetaNetX MNXR348.
- H2O + O-Acylcarnitine ⇌ R total + L-Carnitine + H+ in the cytoplasm. O-Acylcarnitine acylhydrolase, encoded by WP_001939772.1.
- acyl carrier protein + Acetyl-CoA ⇌ Acetyl-ACP + CoA in the cytoplasm. Acetyl Coenzyme A Acp Transacylase (EC 2.3.1.38), encoded by HMPREF1402_RS07765 and HMPREF1402_RS05425. MetaNetX MNXR35617.
- O2 + Palmitoyl-CoA (n-C16:0CoA) + All-trans-Retinol → Retinyl Palmitate + CoA + H2O in the cytoplasm. Palmitoyl-CoA:retinol O-acyltransferase, encoded by WP_025453810.1 or HMPREF1402_RS06930.